One subsystem of AGORA 1.03 Enterococcus faecalis V583, a genome-scale metabolic model of Enterococcus faecalis V583: 11 reactions and 13 genes.

1. adenylsuccinate lyase, EC 4.3.2.2
   N6-(1,2-Dicarboxyethyl)-AMP <=> AMP + Fumarate  (cytosol)
   Genes: 6666666.59017.peg.2265

2. adenylosuccinate lyase, EC 4.3.2.2
   (S)-2-[5-Amino-1-(5-phospho-D-ribosyl)imidazole-4-carboxamido]succinate <=> 5-Amino-1-(5-Phospho-D-ribosyl)imidazole-4-carboxamide + Fumarate  (cytosol)
   Genes: 6666666.59017.peg.2265

3. Phosphoribosylaminoimidazolecarboxamide Formyltransferase, EC 2.1.2.3
   10-Formyltetrahydrofolate + 5-Amino-1-(5-Phospho-D-ribosyl)imidazole-4-carboxamide <=> 5-Formamido-1-(5-phospho-D-ribosyl)imidazole-4-carboxamide + 5,6,7,8-Tetrahydrofolate  (cytosol)
   Genes: 6666666.59017.peg.1710

4. IMP Cyclohydrolase, EC 2.1.2.3, 3.5.4.10
   Water + IMP <=> 5-Formamido-1-(5-phospho-D-ribosyl)imidazole-4-carboxamide  (cytosol)
   Genes: 6666666.59017.peg.1710

5. Glutamine Phosphoribosyldiphosphate Amidotransferase, EC 2.4.2.14
   L-glutamine + Water + 5-Phospho-alpha-D-ribose 1-diphosphate => L-glutamate(1-) + Diphosphate + 5-Phospho-beta-D-ribosylamine  (cytosol)
   Genes: 6666666.59017.peg.1713

6. phosphoribosylglycinamide synthetase
   ATP + Glycine + 5-Phospho-beta-D-ribosylamine => ADP + N1-(5-Phospho-D-ribosyl)glycinamide + proton + hydrogenphosphate  (cytosol)
   Genes: 6666666.59017.peg.1709

7. phosphoribosylglycinamide formyltransferase, irreversible
   10-Formyltetrahydrofolate + N1-(5-Phospho-D-ribosyl)glycinamide => N2-Formyl-N1-(5-phospho-D-ribosyl)glycinamide + proton + 5,6,7,8-Tetrahydrofolate  (cytosol)
   Genes: 6666666.59017.peg.1711

8. Phosphoribosylformylglycinamidine Synthase, EC 6.3.5.3
   ATP + N2-Formyl-N1-(5-phospho-D-ribosyl)glycinamide + L-glutamine + Water => ADP + 2-(Formamido)-N1-(5-phospho-D-ribosyl)acetamidine + L-glutamate(1-) + proton + hydrogenphosphate  (cytosol)
   Genes: 6666666.59017.peg.1714 or (6666666.59017.peg.1715 and 6666666.59017.peg.1716)

9. phosphoribosylaminoimidazole synthase, EC 6.3.3.1
   ATP + 2-(Formamido)-N1-(5-phospho-D-ribosyl)acetamidine => ADP + 5-amino-1-(5-phospho-D-ribosyl)imidazole + 2 proton + hydrogenphosphate  (cytosol)
   Genes: 6666666.59017.peg.1712

10. Phosphoribosylaminoimidazole carboxylase
   5-amino-1-(5-phospho-D-ribosyl)imidazole + ATP + Bicarbonate => 5-amino-1-(5-phospho-D-ribosyl)imidazole-4-carboxylate + ADP + proton + hydrogenphosphate  (cytosol)
   Genes: (6666666.59017.peg.1718 or 6666666.59017.peg.2266) and 6666666.59017.peg.1719

11. phosphoribosylaminoimidazolesuccinocarboxamide synthase, EC 6.3.2.6
   5-amino-1-(5-phospho-D-ribosyl)imidazole-4-carboxylate + L-aspartate(1-) + ATP => (S)-2-[5-Amino-1-(5-phospho-D-ribosyl)imidazole-4-carboxamido]succinate + ADP + proton + hydrogenphosphate  (cytosol)
   Genes: 6666666.59017.peg.1717

Genes: 6666666.59017.peg.2265, 6666666.59017.peg.1710, 6666666.59017.peg.1718, 6666666.59017.peg.2266, 6666666.59017.peg.1719, 6666666.59017.peg.1711, 6666666.59017.peg.1713, 6666666.59017.peg.1709, 6666666.59017.peg.1712, 6666666.59017.peg.1717, 6666666.59017.peg.1714, 6666666.59017.peg.1715, 6666666.59017.peg.1716

Subsystem: Purine synthesis